Exopolysaccharide biosynthesis - Synechocystis sp. PCC 6803 GT-S
KEGG pathway syy00543
Organism: Synechocystis sp. PCC 6803 GT-S (Prokaryotes > Bacteria > Cyanobacteriota > Synechocystis)
Genes are placed on KEGG's reference pathway by orthology. The organism may not use every step.
Class: Metabolism > Glycan biosynthesis and metabolism

Extracellular polysaccharides or exopolysaccharides (EPS) are diverse macromolecules synthesized by microorganisms and secreted into the surrounding environment. Major parts of biofilms for bacterial communities are formed by exopolysaccharides, such as colonic acid, alginate, Psl polysaccharide, poly-N-acetyl-glucosamine and vibrio polysaccharide. Other examples of EPSs include amylovoran and stewartan in plant-pathogenic bacteria, as well as industrially used xanthan.

## Genes
  slr1084 (SYNGTS_0362): hypothetical protein [K03818; EC 2.3.1.-]
  lim (SYNGTS_0391): lipophilic protein [K02851; EC 2.7.8.33, 2.7.8.35]
  cysE (SYNGTS_1592): serine acetyltransferase [K00640; EC 2.3.1.30]
